De Novo Triacylglycerol Biosynthesis TG(16:0/22:5(4Z,7Z,10Z,13Z,16Z)/20:3(5Z,8Z,11Z)) (SMP0152061)

Organism: Bos taurus
Category: Metabolite Pathway / Metabolic
Propagated by homology from SMP0018080

Reactions among these elements
1. Dihydroxyacetone phosphate + NADH => Glycerol 3-phosphate + NAD; catalyst: Glycerol-3-phosphate dehydrogenase [NAD(+)], cytoplasmic (GPD1)
2. LysoPA(16:0/0:0) + Osbondoyl-CoA => Coenzyme A + PA(16:0/22:5(4Z,7Z,10Z,13Z,16Z)); catalyst: 1-Acyl-sn-glycerol-3-phosphate acyltransferase (AGPAT1)
3. PA(16:0/22:5(4Z,7Z,10Z,13Z,16Z)) + Water => DG(16:0/22:5(4Z,7Z,10Z,13Z,16Z)/0:0) + Phosphate; catalyst: Phosphatidate phosphatase
4. DG(16:0/22:5(4Z,7Z,10Z,13Z,16Z)/0:0) + Meadoyl-CoA => TG(16:0/22:5(4Z,7Z,10Z,13Z,16Z)/20:3(5Z,8Z,11Z)) + Coenzyme A; catalyst: Diacylglycerol O-acyltransferase

Proteins
Glycerol-3-phosphate dehydrogenase [NAD(+)], cytoplasmic (GPD1, Q5EA88)

Metabolites
Coenzyme A; DG(16:0/22:5(4Z,7Z,10Z,13Z,16Z)/0:0); Dihydroxyacetone phosphate; Glycerol 3-phosphate; Hydrogen Ion; LysoPA(16:0/0:0); Meadoyl-CoA; NAD; NADH; Osbondoyl-CoA; PA(16:0/22:5(4Z,7Z,10Z,13Z,16Z)); Phosphate; TG(16:0/22:5(4Z,7Z,10Z,13Z,16Z)/20:3(5Z,8Z,11Z)); Water

Description
A triglyceride (TG, triacylglycerol, TAG, or triacylglyceride) is an ester derived from glycerol and three fatty acids. Triglycerides are the main constituents of body fat in humans and other animals, as well as vegetable fat. They are also present in the blood to enable the bidirectional transference of adipose fat and blood glucose from the liver, and are a major component of human skin oils. (Wikipedia) De novo biosynthesis of triglycerides is also known as the phosphatidic acid pathway, and it is mainly associated with the liver and adipose tissue. All membrane-localized enzymes are coloured dark green in the image. First, dihydroxyacetone phosphate (or glycerone phosphate) from glycolysis is used by the cytosolic enzyme glycerol-3-phosphate dehydrogenase [NAD(+)] to synthesize sn-glycerol 3-phosphate. Second, the mitochondrial outer membrane enzyme glycerol-3-phosphate acyltransferase esterifies an acyl-group to the sn-1 position of sn-glycerol 3-phosphate to form 1-acyl-sn-glycerol 3-phosphate (lysophosphatidic acid or LPA). The next three steps are localized to the endoplasmic reticulum membrane. The enzyme 1-acyl-sn-glycerol-3-phosphate acyltransferase converts LPA into phosphatidic acid (1,2-diacyl-sn-glycerol 3-phosphate) by esterifying an acyl-group to the sn-2 position of the glycerol backbone. Next, magnesium-dependent phosphatidate phosphatase catalyzes the conversion of phosphatidic acid into diacylglycerol. Last, the enzyme diacylglycerol O-acyltransferase synthesizes triacylglycerol from diacylglycerol and a fatty acyl-CoA.

References
PMID 16305752, PMID 16276094, PMID 11860120, PMID 19393038, PMID 11827942, PMID 12077321